One subsystem of azospira_genomic (mishakula-group/community_sampling), a genome-scale metabolic model of an organism or community that the file does not name: 66 reactions and 21 genes.
The model file names no subsystems; reactions are grouped by the subsystem or pathway that their identifiers have in BiGG, VMH, KEGG or MetaCyc, so a group may be only a fragment of its pathway.

1. L-Leucine:2-oxoglutarate aminotransferase, EC 2.6.1.42
   2-Oxoglutarate0 [oryzae_c] + L-Leucine0 [oryzae_c] + 0.01 oryzae_BCTA_glu_h_oryzae_c upper bound [fraction_reaction] <=> L-Glutamate0 [oryzae_c] + 4MOP0 [oryzae_c] + 0.01 oryzae_BCTA_glu_h_oryzae_c lower bound [fraction_reaction]
   Genes: oryzae_NC_016616_1_2149547_2148660 or oryzae_NC_016616_1_3579126_3580019

2. 4-methyl-2-oxopentanoate:NAD+ oxidoreductase (CoA-mehtylpropanoylating), EC 1.2.1.25
   NAD0 [oryzae_c] + CoA0 [oryzae_c] + 4MOP0 [oryzae_c] + 0.01 oryzae_OIVD1m_oryzae_c upper bound [fraction_reaction] => CO20 [oryzae_c] + NADH0 [oryzae_c] + Isovaleryl-CoA0 [oryzae_c]
   Genes: oryzae_NC_016616_1_1650219_1648819 or oryzae_NC_016616_1_2359377_2360798

3. Butyryl-[acyl-carrier protein]:malonyl-CoA C-acyltransferase(decarboxylating, oxoacyl- and enoyl-reducing), EC 2.3.1.86
   H+0 [oryzae_c] + NADH0 [oryzae_c] + But-2-enoyl-[acylarrier protein]0 [oryzae_c] + 0.01 oryzae_rxn05322_oryzae_c0_oryzae_c lower bound [fraction_reaction] => NAD0 [oryzae_c] + Butyryl-ACP0 [oryzae_c]
   Genes: oryzae_NC_016616_1_1687961_1689478 or oryzae_NC_016616_1_2188795_2187230 or oryzae_NC_016616_1_2339982_2339209 or oryzae_NC_016616_1_2983166_2981532 or oryzae_NC_016616_1_323658_322048 or oryzae_NC_016616_1_3243059_3243808 or oryzae_NC_016616_1_3448356_3446692 or oryzae_NC_016616_1_638917_637235

4. butyryl-[acyl-carrier protein]:malonyl-[acyl-carrier-protein] C-acyltransferase (decarboxylating), EC 2.3.1.86
   H+0 [oryzae_c] + Butyryl-ACP0 [oryzae_c] + Malonyl-acylarrierprotein-0 [oryzae_c] + 0.01 oryzae_rxn05346_oryzae_c0_oryzae_c upper bound [fraction_reaction] => CO20 [oryzae_c] + 3-Oxohexanoyl-[acp]0 [oryzae_c] + ACP0 [oryzae_c]
   Genes: oryzae_NC_016616_1_1687961_1689478 or oryzae_NC_016616_1_2188795_2187230 or oryzae_NC_016616_1_2605462_2606418 or oryzae_NC_016616_1_2608588_2609817 or oryzae_NC_016616_1_2983166_2981532 or oryzae_NC_016616_1_323658_322048 or oryzae_NC_016616_1_3448356_3446692 or oryzae_NC_016616_1_638917_637235

5. (3R)-3-Hydroxyhexanoyl-[acyl-carrier-protein]:NADP+ oxidoreductase, EC 2.3.1.86
   NADP0 [oryzae_c] + D-3-Hydroxyhexanoyl-[acp]0 [oryzae_c] + 0.01 oryzae__3OAR60_oryzae_c upper bound [fraction_reaction] <=> H+0 [oryzae_c] + NADPH0 [oryzae_c] + 3-Oxohexanoyl-[acp]0 [oryzae_c] + 0.01 oryzae__3OAR60_oryzae_c lower bound [fraction_reaction]
   Genes: oryzae_NC_016616_1_1687961_1689478 or oryzae_NC_016616_1_2188795_2187230 or oryzae_NC_016616_1_2607386_2608138 or oryzae_NC_016616_1_2690080_2690805 or oryzae_NC_016616_1_2983166_2981532 or oryzae_NC_016616_1_323658_322048 or oryzae_NC_016616_1_3448356_3446692 or oryzae_NC_016616_1_638917_637235

6. Tetradecanoyl-[acyl-carrier protein]:malonyl-CoA C-acyltransferase(decarboxylating, oxoacyl- and enoyl-reducing), EC 2.3.1.86
   H+0 [oryzae_c] + NADH0 [oryzae_c] + (2E)-Tetradecenoyl-[acp]0 [oryzae_c] + 0.01 oryzae_rxn05323_oryzae_c0_oryzae_c lower bound [fraction_reaction] => NAD0 [oryzae_c] + Myristoyl-ACP0 [oryzae_c]
   Genes: oryzae_NC_016616_1_1687961_1689478 or oryzae_NC_016616_1_2188795_2187230 or oryzae_NC_016616_1_2339982_2339209 or oryzae_NC_016616_1_2983166_2981532 or oryzae_NC_016616_1_323658_322048 or oryzae_NC_016616_1_3243059_3243808 or oryzae_NC_016616_1_3448356_3446692 or oryzae_NC_016616_1_638917_637235

7. Tetradecanoyl-[acyl-carrier protein]:malonyl-[acyl-carrier-protein] C-acyltransferase (decarboxylating), EC 2.3.1.86
   H+0 [oryzae_c] + Myristoyl-ACP0 [oryzae_c] + Malonyl-acylarrierprotein-0 [oryzae_c] + 0.01 oryzae_rxn05344_oryzae_c0_oryzae_c upper bound [fraction_reaction] => CO20 [oryzae_c] + 3-oxohexadecanoyl-acp0 [oryzae_c] + ACP0 [oryzae_c]
   Genes: oryzae_NC_016616_1_1687961_1689478 or oryzae_NC_016616_1_2188795_2187230 or oryzae_NC_016616_1_2605462_2606418 or oryzae_NC_016616_1_2608588_2609817 or oryzae_NC_016616_1_2983166_2981532 or oryzae_NC_016616_1_323658_322048 or oryzae_NC_016616_1_3448356_3446692 or oryzae_NC_016616_1_638917_637235

8. (3R)-3-Hydroxypalmitoyl-[acyl-carrier-protein]:NADP+ oxidoreductase, EC 2.3.1.86
   NADP0 [oryzae_c] + R-3-hydroxypalmitoyl-acylarrierprotein-0 [oryzae_c] + 0.01 oryzae__3OAR160_oryzae_c upper bound [fraction_reaction] <=> H+0 [oryzae_c] + NADPH0 [oryzae_c] + 3-oxohexadecanoyl-acp0 [oryzae_c] + 0.01 oryzae__3OAR160_oryzae_c lower bound [fraction_reaction]
   Genes: oryzae_NC_016616_1_1687961_1689478 or oryzae_NC_016616_1_2188795_2187230 or oryzae_NC_016616_1_2607386_2608138 or oryzae_NC_016616_1_2690080_2690805 or oryzae_NC_016616_1_2983166_2981532 or oryzae_NC_016616_1_323658_322048 or oryzae_NC_016616_1_3448356_3446692 or oryzae_NC_016616_1_638917_637235

9. Dodecanoyl-[acyl-carrier protein]:malonyl-CoA C-acyltransferase(decarboxylating, oxoacyl- and enoyl-reducing), EC 2.3.1.86
   H+0 [oryzae_c] + NADH0 [oryzae_c] + (2E)-Dodecenoyl-[acp]0 [oryzae_c] + 0.01 oryzae_rxn05324_oryzae_c0_oryzae_c lower bound [fraction_reaction] => NAD0 [oryzae_c] + Dodecanoyl-ACP0 [oryzae_c]
   Genes: oryzae_NC_016616_1_1687961_1689478 or oryzae_NC_016616_1_2188795_2187230 or oryzae_NC_016616_1_2339982_2339209 or oryzae_NC_016616_1_2983166_2981532 or oryzae_NC_016616_1_323658_322048 or oryzae_NC_016616_1_3243059_3243808 or oryzae_NC_016616_1_3448356_3446692 or oryzae_NC_016616_1_638917_637235

10. dodecanoyl-[acyl-carrier-protein]:malonyl-[acyl-carrier-protein] C-acyltransferase (decarboxylating), EC 2.3.1.86
   H+0 [oryzae_c] + Dodecanoyl-ACP0 [oryzae_c] + Malonyl-acylarrierprotein-0 [oryzae_c] + 0.01 oryzae_rxn05345_oryzae_c0_oryzae_c upper bound [fraction_reaction] => CO20 [oryzae_c] + 3-oxotetradecanoyl-acp0 [oryzae_c] + ACP0 [oryzae_c]
   Genes: oryzae_NC_016616_1_1687961_1689478 or oryzae_NC_016616_1_2188795_2187230 or oryzae_NC_016616_1_2605462_2606418 or oryzae_NC_016616_1_2608588_2609817 or oryzae_NC_016616_1_2983166_2981532 or oryzae_NC_016616_1_323658_322048 or oryzae_NC_016616_1_3448356_3446692 or oryzae_NC_016616_1_638917_637235

11. (3R)-3-Hydroxytetradecanoyl-[acyl-carrier-protein]:NADP+ oxidoreductase, EC 2.3.1.86
   NADP0 [oryzae_c] + (R)-3-Hydroxytetradecanoyl-[acylarrier-protein]0 [oryzae_c] + 0.01 oryzae__3OAR140_oryzae_c upper bound [fraction_reaction] <=> H+0 [oryzae_c] + NADPH0 [oryzae_c] + 3-oxotetradecanoyl-acp0 [oryzae_c] + 0.01 oryzae__3OAR140_oryzae_c lower bound [fraction_reaction]
   Genes: oryzae_NC_016616_1_1687961_1689478 or oryzae_NC_016616_1_2188795_2187230 or oryzae_NC_016616_1_2607386_2608138 or oryzae_NC_016616_1_2690080_2690805 or oryzae_NC_016616_1_2983166_2981532 or oryzae_NC_016616_1_323658_322048 or oryzae_NC_016616_1_3448356_3446692 or oryzae_NC_016616_1_638917_637235

12. Octanoyl-[acyl-carrier protein]:malonyl-CoA C-acyltransferase(decarboxylating, oxoacyl- and enoyl-reducing), EC 2.3.1.86
   H+0 [oryzae_c] + NADH0 [oryzae_c] + (2E)-Octenoyl-[acp]0 [oryzae_c] + 0.01 oryzae_rxn05325_oryzae_c0_oryzae_c lower bound [fraction_reaction] => NAD0 [oryzae_c] + Octanoyl-ACP0 [oryzae_c]
   Genes: oryzae_NC_016616_1_1687961_1689478 or oryzae_NC_016616_1_2188795_2187230 or oryzae_NC_016616_1_2339982_2339209 or oryzae_NC_016616_1_2983166_2981532 or oryzae_NC_016616_1_323658_322048 or oryzae_NC_016616_1_3243059_3243808 or oryzae_NC_016616_1_3448356_3446692 or oryzae_NC_016616_1_638917_637235

13. Octanoyl-[acyl-carrier protein]:malonyl-[acyl-carrier-protein] C-acyltransferase (decarboxylating), EC 2.3.1.86
   H+0 [oryzae_c] + Octanoyl-ACP0 [oryzae_c] + Malonyl-acylarrierprotein-0 [oryzae_c] + 0.01 oryzae_rxn05343_oryzae_c0_oryzae_c upper bound [fraction_reaction] => CO20 [oryzae_c] + 3-oxodecanoyl-acp0 [oryzae_c] + ACP0 [oryzae_c]
   Genes: oryzae_NC_016616_1_1687961_1689478 or oryzae_NC_016616_1_2188795_2187230 or oryzae_NC_016616_1_2605462_2606418 or oryzae_NC_016616_1_2608588_2609817 or oryzae_NC_016616_1_2983166_2981532 or oryzae_NC_016616_1_323658_322048 or oryzae_NC_016616_1_3448356_3446692 or oryzae_NC_016616_1_638917_637235

14. (3R)-3-Hydroxydecanoyl-[acyl-carrier-protein]:NADP+ oxidoreductase, EC 2.3.1.86
   H+0 [oryzae_c] + NADPH0 [oryzae_c] + 3-oxodecanoyl-acp0 [oryzae_c] + 0.01 oryzae__3OAR100_oryzae_c lower bound [fraction_reaction] => NADP0 [oryzae_c] + (R)-3-Hydroxydecanoyl-[acylarrier protein]0 [oryzae_c]
   Genes: oryzae_NC_016616_1_1687961_1689478 or oryzae_NC_016616_1_2188795_2187230 or oryzae_NC_016616_1_2607386_2608138 or oryzae_NC_016616_1_2690080_2690805 or oryzae_NC_016616_1_2983166_2981532 or oryzae_NC_016616_1_323658_322048 or oryzae_NC_016616_1_3448356_3446692 or oryzae_NC_016616_1_638917_637235

15. (3R)-3-Hydroxybutanoyl-[acyl-carrier-protein] hydro-lyase, EC 2.3.1.86
   (R)-3-Hydroxydecanoyl-[acylarrier protein]0 [oryzae_c] + 0.01 oryzae__3HAD100_oryzae_c upper bound [fraction_reaction] <=> H2O0 [oryzae_c] + (2E)-Decenoyl-[acp]0 [oryzae_c] + 0.01 oryzae__3HAD100_oryzae_c lower bound [fraction_reaction]
   Genes: oryzae_NC_016616_1_1687961_1689478 or oryzae_NC_016616_1_2188795_2187230 or oryzae_NC_016616_1_2835412_2834942 or oryzae_NC_016616_1_2983166_2981532 or oryzae_NC_016616_1_323658_322048 or oryzae_NC_016616_1_3448356_3446692 or oryzae_NC_016616_1_638917_637235

16. (3R)-3-Hydroxybutanoyl-[acyl-carrier-protein] hydro-lyase, EC 2.3.1.86
   D-3-Hydroxyhexanoyl-[acp]0 [oryzae_c] + 0.01 oryzae__3HAD60_oryzae_c upper bound [fraction_reaction] <=> H2O0 [oryzae_c] + (2E)-Hexenoyl-[acp]0 [oryzae_c] + 0.01 oryzae__3HAD60_oryzae_c lower bound [fraction_reaction]
   Genes: oryzae_NC_016616_1_1687961_1689478 or oryzae_NC_016616_1_2188795_2187230 or oryzae_NC_016616_1_2835412_2834942 or oryzae_NC_016616_1_2983166_2981532 or oryzae_NC_016616_1_323658_322048 or oryzae_NC_016616_1_3448356_3446692 or oryzae_NC_016616_1_638917_637235

17. (3R)-3-Hydroxypalmitoyl-[acyl-carrier-protein] hydro-lyase, EC 2.3.1.86
   R-3-hydroxypalmitoyl-acylarrierprotein-0 [oryzae_c] + 0.01 oryzae__3HAD160_oryzae_c upper bound [fraction_reaction] <=> H2O0 [oryzae_c] + (2E)-Hexadecenoyl-[acp]0 [oryzae_c] + 0.01 oryzae__3HAD160_oryzae_c lower bound [fraction_reaction]
   Genes: oryzae_NC_016616_1_1687961_1689478 or oryzae_NC_016616_1_2188795_2187230 or oryzae_NC_016616_1_2835412_2834942 or oryzae_NC_016616_1_2983166_2981532 or oryzae_NC_016616_1_323658_322048 or oryzae_NC_016616_1_3448356_3446692 or oryzae_NC_016616_1_638917_637235

18. (3R)-3-Hydroxypalmitoyl-[acyl-carrier-protein] hydro-lyase, EC 2.3.1.86
   (R)-3-Hydroxytetradecanoyl-[acylarrier-protein]0 [oryzae_c] + 0.01 oryzae__3HAD140_oryzae_c upper bound [fraction_reaction] <=> H2O0 [oryzae_c] + (2E)-Tetradecenoyl-[acp]0 [oryzae_c] + 0.01 oryzae__3HAD140_oryzae_c lower bound [fraction_reaction]
   Genes: oryzae_NC_016616_1_1687961_1689478 or oryzae_NC_016616_1_2188795_2187230 or oryzae_NC_016616_1_2835412_2834942 or oryzae_NC_016616_1_2983166_2981532 or oryzae_NC_016616_1_323658_322048 or oryzae_NC_016616_1_3448356_3446692 or oryzae_NC_016616_1_638917_637235

19. Dodecanoyl-[acyl-carrier-protein] hydrolase, EC 3.1.2.21
   H2O0 [oryzae_c] + Dodecanoyl-ACP0 [oryzae_c] + 0.01 oryzae_rxn06556_oryzae_c0_oryzae_c upper bound [fraction_reaction] => H+0 [oryzae_c] + ACP0 [oryzae_c] + ddca0 [oryzae_c]
   Genes: oryzae_NC_016616_1_1100635_1098485 or oryzae_NC_016616_1_1111726_1113591 or oryzae_NC_016616_1_1708064_1710481 or oryzae_NC_016616_1_1731256_1733577

20. Hexanoyl-[acyl-carrier protein]:malonyl-CoA C-acyltransferase(decarboxylating, oxoacyl- and enoyl-reducing), EC 2.3.1.86
   H+0 [oryzae_c] + NADH0 [oryzae_c] + (2E)-Hexenoyl-[acp]0 [oryzae_c] + 0.01 oryzae_rxn05326_oryzae_c0_oryzae_c lower bound [fraction_reaction] => NAD0 [oryzae_c] + Hexanoyl-ACP0 [oryzae_c]
   Genes: oryzae_NC_016616_1_1687961_1689478 or oryzae_NC_016616_1_2188795_2187230 or oryzae_NC_016616_1_2339982_2339209 or oryzae_NC_016616_1_2983166_2981532 or oryzae_NC_016616_1_323658_322048 or oryzae_NC_016616_1_3243059_3243808 or oryzae_NC_016616_1_3448356_3446692 or oryzae_NC_016616_1_638917_637235

21. hexanoyl-[acyl-carrier protein]:malonyl-[acyl-carrier-protein] C-acyltransferase (decarboxylating), EC 2.3.1.86
   H+0 [oryzae_c] + Hexanoyl-ACP0 [oryzae_c] + Malonyl-acylarrierprotein-0 [oryzae_c] + 0.01 oryzae_rxn05350_oryzae_c0_oryzae_c upper bound [fraction_reaction] => CO20 [oryzae_c] + 3-oxooctanoyl-acp0 [oryzae_c] + ACP0 [oryzae_c]
   Genes: oryzae_NC_016616_1_1687961_1689478 or oryzae_NC_016616_1_2188795_2187230 or oryzae_NC_016616_1_2605462_2606418 or oryzae_NC_016616_1_2608588_2609817 or oryzae_NC_016616_1_2983166_2981532 or oryzae_NC_016616_1_323658_322048 or oryzae_NC_016616_1_3448356_3446692 or oryzae_NC_016616_1_638917_637235

22. (3R)-3-Hydroxyoctanoyl-[acyl-carrier-protein]:NADP+ oxidoreductase, EC 2.3.1.86
   NADP0 [oryzae_c] + (R)-3-Hydroxyoctanoyl-[acylarrier protein]0 [oryzae_c] + 0.01 oryzae__3OAR80_oryzae_c upper bound [fraction_reaction] <=> H+0 [oryzae_c] + NADPH0 [oryzae_c] + 3-oxooctanoyl-acp0 [oryzae_c] + 0.01 oryzae__3OAR80_oryzae_c lower bound [fraction_reaction]
   Genes: oryzae_NC_016616_1_1687961_1689478 or oryzae_NC_016616_1_2188795_2187230 or oryzae_NC_016616_1_2607386_2608138 or oryzae_NC_016616_1_2690080_2690805 or oryzae_NC_016616_1_2983166_2981532 or oryzae_NC_016616_1_323658_322048 or oryzae_NC_016616_1_3448356_3446692 or oryzae_NC_016616_1_638917_637235

23. Decanoyl-[acyl-carrier protein]:malonyl-CoA C-acyltransferase(decarboxylating, oxoacyl- and enoyl-reducing), EC 2.3.1.86
   H+0 [oryzae_c] + NADH0 [oryzae_c] + (2E)-Decenoyl-[acp]0 [oryzae_c] + 0.01 oryzae_rxn05327_oryzae_c0_oryzae_c lower bound [fraction_reaction] => NAD0 [oryzae_c] + Decanoyl-ACP0 [oryzae_c]
   Genes: oryzae_NC_016616_1_1687961_1689478 or oryzae_NC_016616_1_2188795_2187230 or oryzae_NC_016616_1_2339982_2339209 or oryzae_NC_016616_1_2983166_2981532 or oryzae_NC_016616_1_323658_322048 or oryzae_NC_016616_1_3243059_3243808 or oryzae_NC_016616_1_3448356_3446692 or oryzae_NC_016616_1_638917_637235

24. Decanoyl-[acyl-carrier protein]:malonyl-[acyl-carrier-protein] C-acyltransferase (decarboxylating), EC 2.3.1.86
   H+0 [oryzae_c] + Decanoyl-ACP0 [oryzae_c] + Malonyl-acylarrierprotein-0 [oryzae_c] + 0.01 oryzae_rxn05348_oryzae_c0_oryzae_c upper bound [fraction_reaction] => CO20 [oryzae_c] + 3-oxododecanoyl-acp0 [oryzae_c] + ACP0 [oryzae_c]
   Genes: oryzae_NC_016616_1_1687961_1689478 or oryzae_NC_016616_1_2188795_2187230 or oryzae_NC_016616_1_2605462_2606418 or oryzae_NC_016616_1_2608588_2609817 or oryzae_NC_016616_1_2983166_2981532 or oryzae_NC_016616_1_323658_322048 or oryzae_NC_016616_1_3448356_3446692 or oryzae_NC_016616_1_638917_637235

25. (3R)-3-Hydroxydodecanoyl-[acyl-carrier-protein]:NADP+ oxidoreductase, EC 2.3.1.86
   NADP0 [oryzae_c] + D-3-Hydroxydodecanoyl-[acp]0 [oryzae_c] + 0.01 oryzae__3OAR120_oryzae_c upper bound [fraction_reaction] <=> H+0 [oryzae_c] + NADPH0 [oryzae_c] + 3-oxododecanoyl-acp0 [oryzae_c] + 0.01 oryzae__3OAR120_oryzae_c lower bound [fraction_reaction]
   Genes: oryzae_NC_016616_1_1687961_1689478 or oryzae_NC_016616_1_2188795_2187230 or oryzae_NC_016616_1_2607386_2608138 or oryzae_NC_016616_1_2690080_2690805 or oryzae_NC_016616_1_2983166_2981532 or oryzae_NC_016616_1_323658_322048 or oryzae_NC_016616_1_3448356_3446692 or oryzae_NC_016616_1_638917_637235

26. (3R)-3-Hydroxybutanoyl-[acyl-carrier protein]:NADP+ oxidoreductase, EC 2.3.1.86
   NADP0 [oryzae_c] + (R)-3-Hydroxybutanoyl-[acylarrier protein]0 [oryzae_c] + 0.01 oryzae__3OAR40_1_oryzae_c upper bound [fraction_reaction] <=> H+0 [oryzae_c] + NADPH0 [oryzae_c] + Acetoacetyl-ACP0 [oryzae_c] + 0.01 oryzae__3OAR40_1_oryzae_c lower bound [fraction_reaction]
   Genes: oryzae_NC_016616_1_1687961_1689478 or oryzae_NC_016616_1_2188795_2187230 or oryzae_NC_016616_1_2607386_2608138 or oryzae_NC_016616_1_2690080_2690805 or oryzae_NC_016616_1_2983166_2981532 or oryzae_NC_016616_1_323658_322048 or oryzae_NC_016616_1_3448356_3446692 or oryzae_NC_016616_1_638917_637235

27. Acyl-[acyl-carrier-protein]:malonyl-[acyl-carrier-protein] C-acyltransferase (decarboxylating), EC 2.3.1.86
   H+0 [oryzae_c] + Malonyl-acylarrierprotein-0 [oryzae_c] + Acetyl-ACP0 [oryzae_c] + 0.01 oryzae_KAS14_oryzae_c upper bound [fraction_reaction] => CO20 [oryzae_c] + Acetoacetyl-ACP0 [oryzae_c] + ACP0 [oryzae_c]
   Genes: oryzae_NC_016616_1_1687961_1689478 or oryzae_NC_016616_1_2188795_2187230 or oryzae_NC_016616_1_2605462_2606418 or oryzae_NC_016616_1_2608588_2609817 or oryzae_NC_016616_1_2983166_2981532 or oryzae_NC_016616_1_323658_322048 or oryzae_NC_016616_1_3448356_3446692 or oryzae_NC_016616_1_638917_637235

28. Tetradecanoyl-[acyl-carrier protein]:malonyl-CoA C-acyltransferase(decarboxylating, oxoacyl- and enoyl-reducing and thioester-hydrolysing), EC 2.3.1.85, 2.3.1.86
   H+0 [oryzae_c] + NADPH0 [oryzae_c] + (2E)-Tetradecenoyl-[acp]0 [oryzae_c] + 0.01 oryzae_rxn05351_oryzae_c0_oryzae_c lower bound [fraction_reaction] => NADP0 [oryzae_c] + Myristoyl-ACP0 [oryzae_c]
   Genes: oryzae_NC_016616_1_1687961_1689478 or oryzae_NC_016616_1_2188795_2187230 or oryzae_NC_016616_1_2339982_2339209 or oryzae_NC_016616_1_2983166_2981532 or oryzae_NC_016616_1_323658_322048 or oryzae_NC_016616_1_3448356_3446692 or oryzae_NC_016616_1_638917_637235

29. R08159, EC 3.1.2.14
   H2O0 [oryzae_c] + Myristoyl-ACP0 [oryzae_c] + 0.01 oryzae_rxn08434_oryzae_c0_oryzae_c upper bound [fraction_reaction] => H+0 [oryzae_c] + ACP0 [oryzae_c] + Myristic acid0 [oryzae_c]

30. Octanoyl-[acyl-carrier protein]:malonyl-CoA C-acyltransferase(decarboxylating, oxoacyl- and enoyl-reducing and thioester-hydrolysing), EC 2.3.1.85, 2.3.1.86
   H+0 [oryzae_c] + NADPH0 [oryzae_c] + (2E)-Octenoyl-[acp]0 [oryzae_c] + 0.01 oryzae_rxn05352_oryzae_c0_oryzae_c lower bound [fraction_reaction] => NADP0 [oryzae_c] + Octanoyl-ACP0 [oryzae_c]
   Genes: oryzae_NC_016616_1_1687961_1689478 or oryzae_NC_016616_1_2188795_2187230 or oryzae_NC_016616_1_2339982_2339209 or oryzae_NC_016616_1_2983166_2981532 or oryzae_NC_016616_1_323658_322048 or oryzae_NC_016616_1_3448356_3446692 or oryzae_NC_016616_1_638917_637235

31. R08157, EC 3.1.2.14
   H2O0 [oryzae_c] + Octanoyl-ACP0 [oryzae_c] + 0.01 oryzae_rxn08438_oryzae_c0_oryzae_c upper bound [fraction_reaction] => H+0 [oryzae_c] + ACP0 [oryzae_c] + octanoate0 [oryzae_c]

32. Butyryl-[acyl-carrier protein]:malonyl-CoA C-acyltransferase(decarboxylating, oxoacyl- and enoyl-reducing and thioester-hydrolysing), EC 1.3.1.10, 1.3.1.104, 1.3.1.39
   H+0 [oryzae_c] + NADPH0 [oryzae_c] + But-2-enoyl-[acylarrier protein]0 [oryzae_c] + 0.01 oryzae_rxn05353_oryzae_c0_oryzae_c lower bound [fraction_reaction] => NADP0 [oryzae_c] + Butyryl-ACP0 [oryzae_c]
   Genes: oryzae_NC_016616_1_2339982_2339209

33. 3-oxoacyl-[acyl-carrier-protein] reductase (n-C12:1), EC 1.1.1.100
   H+0 [oryzae_c] + NADPH0 [oryzae_c] + 3-oxois-dodec-5-enoyl-[acylarrier protein]0 [oryzae_c] + 0.01 oryzae_rxn07987_oryzae_c0_oryzae_c upper bound [fraction_reaction] <=> NADP0 [oryzae_c] + (R)-3-hydroxyis-dodec-5-enoyl-[acylarrier protein]0 [oryzae_c] + 0.01 oryzae_rxn07987_oryzae_c0_oryzae_c lower bound [fraction_reaction]
   Genes: oryzae_NC_016616_1_2607386_2608138 or oryzae_NC_016616_1_2690080_2690805

34. 3-hydroxyacyl-[acyl-carrier-protein] dehydratase (n-C12:1), EC 4.2.1.59, 4.2.1.58, 4.2.1.60, 4.2.1.61
   (R)-3-hydroxyis-dodec-5-enoyl-[acylarrier protein]0 [oryzae_c] + 0.01 oryzae_rxn07976_oryzae_c0_oryzae_c upper bound [fraction_reaction] => H2O0 [oryzae_c] + trans-3is-5-dodecenoyl-[acylarrier protein]0 [oryzae_c]
   Genes: oryzae_NC_016616_1_2835412_2834942

35. (3R)-3-Hydroxypalmitoyl-[acyl-carrier protein] hydro-lyase, EC 4.2.1.59, 4.2.1.58, 4.2.1.60, 4.2.1.61
   R-3-hydroxypalmitoyl-acylarrierprotein-0 [oryzae_c] + 0.01 oryzae_rxn06698_oryzae_c0_oryzae_c upper bound [fraction_reaction] <=> H2O0 [oryzae_c] + 2-Hexadecenoyl-[acylarrier protein]0 [oryzae_c] + 0.01 oryzae_rxn06698_oryzae_c0_oryzae_c lower bound [fraction_reaction]
   Genes: oryzae_NC_016616_1_2835412_2834942

36. 3-hydroxyacyl-[acyl-carrier-protein] dehydratase (n-C4:0), EC 4.2.1.59, 4.2.1.58, 4.2.1.60, 4.2.1.61
   (R)-3-Hydroxyacyl-[acylarrier protein]0 [oryzae_c] + 0.01 oryzae_rxn07981_oryzae_c0_oryzae_c upper bound [fraction_reaction] <=> H2O0 [oryzae_c] + But-2-enoyl-[acylarrier protein]0 [oryzae_c] + 0.01 oryzae_rxn07981_oryzae_c0_oryzae_c lower bound [fraction_reaction]
   Genes: oryzae_NC_016616_1_2835412_2834942

37. R08158, EC 3.1.2.14
   H2O0 [oryzae_c] + Decanoyl-ACP0 [oryzae_c] + 0.01 oryzae_FA100ACPHi_oryzae_c upper bound [fraction_reaction] => H+0 [oryzae_c] + ACP0 [oryzae_c] + Decanoate0 [oryzae_c]

38. Dodecanoyl-[acyl-carrier protein]: malonyl-CoA C-acyltransferase(decarboxylating, oxoacyl- and enoyl-reducing and thioester-hydrolysing), EC 2.3.1.85, 2.3.1.86
   H+0 [oryzae_c] + NADPH0 [oryzae_c] + (2E)-Dodecenoyl-[acp]0 [oryzae_c] + 0.01 oryzae_rxn05355_oryzae_c0_oryzae_c lower bound [fraction_reaction] => NADP0 [oryzae_c] + Dodecanoyl-ACP0 [oryzae_c]
   Genes: oryzae_NC_016616_1_1687961_1689478 or oryzae_NC_016616_1_2188795_2187230 or oryzae_NC_016616_1_2339982_2339209 or oryzae_NC_016616_1_2983166_2981532 or oryzae_NC_016616_1_323658_322048 or oryzae_NC_016616_1_3448356_3446692 or oryzae_NC_016616_1_638917_637235

39. 3-oxoacyl-[acyl-carrier-protein] reductase (n-C14:1), EC 1.1.1.100
   H+0 [oryzae_c] + NADPH0 [oryzae_c] + 3-oxois-myristol-7-eoyl-[acylarrier protein]0 [oryzae_c] + 0.01 oryzae_rxn07989_oryzae_c0_oryzae_c upper bound [fraction_reaction] <=> NADP0 [oryzae_c] + (R)-3-hydroxyis-myristol-7-eoyl-[acylarrier protein]0 [oryzae_c] + 0.01 oryzae_rxn07989_oryzae_c0_oryzae_c lower bound [fraction_reaction]
   Genes: oryzae_NC_016616_1_2607386_2608138 or oryzae_NC_016616_1_2690080_2690805

40. 3-hydroxyacyl-[acyl-carrier-protein] dehydratase (n-C14:1), EC 4.2.1.59, 4.2.1.58, 4.2.1.60, 4.2.1.61
   (R)-3-hydroxyis-myristol-7-eoyl-[acylarrier protein]0 [oryzae_c] + 0.01 oryzae_rxn07977_oryzae_c0_oryzae_c upper bound [fraction_reaction] => H2O0 [oryzae_c] + trans-3is-7-myristoleoyl-[acylarrier protein]0 [oryzae_c]
   Genes: oryzae_NC_016616_1_2835412_2834942

41. R08163, EC 3.1.2.14
   H2O0 [oryzae_c] + Octadecanoyl-ACP0 [oryzae_c] + 0.01 oryzae_rxn09456_oryzae_c0_oryzae_c upper bound [fraction_reaction] => H+0 [oryzae_c] + ACP0 [oryzae_c] + ocdca0 [oryzae_c]

42. Decanoyl-[acyl-carrier protein]:malonyl-CoA C-acyltransferase(decarboxylating, oxoacyl- and enoyl-reducing and thioester-hydrolysing), EC 2.3.1.85, 2.3.1.86
   H+0 [oryzae_c] + NADPH0 [oryzae_c] + (2E)-Decenoyl-[acp]0 [oryzae_c] + 0.01 oryzae_rxn05356_oryzae_c0_oryzae_c lower bound [fraction_reaction] => NADP0 [oryzae_c] + Decanoyl-ACP0 [oryzae_c]
   Genes: oryzae_NC_016616_1_1687961_1689478 or oryzae_NC_016616_1_2188795_2187230 or oryzae_NC_016616_1_2339982_2339209 or oryzae_NC_016616_1_2983166_2981532 or oryzae_NC_016616_1_323658_322048 or oryzae_NC_016616_1_3448356_3446692 or oryzae_NC_016616_1_638917_637235

43. 3-oxoacyl-[acyl-carrier-protein] reductase (n-C16:1), EC 1.1.1.100
   H+0 [oryzae_c] + NADPH0 [oryzae_c] + 3-oxois-palm-9-eoyl-[acylarrier protein]0 [oryzae_c] + 0.01 oryzae_rxn07991_oryzae_c0_oryzae_c upper bound [fraction_reaction] <=> NADP0 [oryzae_c] + (R)-3-hydroxyis-palm-9-eoyl-[acylarrier protein]0 [oryzae_c] + 0.01 oryzae_rxn07991_oryzae_c0_oryzae_c lower bound [fraction_reaction]
   Genes: oryzae_NC_016616_1_2607386_2608138 or oryzae_NC_016616_1_2690080_2690805

44. 3-hydroxyacyl-[acyl-carrier-protein] dehydratase (n-C16:1), EC 4.2.1.59, 4.2.1.58, 4.2.1.60, 4.2.1.61
   (R)-3-hydroxyis-palm-9-eoyl-[acylarrier protein]0 [oryzae_c] + 0.01 oryzae_rxn07978_oryzae_c0_oryzae_c upper bound [fraction_reaction] => H2O0 [oryzae_c] + trans-3is-9-palmitoleoyl-[acylarrier protein]0 [oryzae_c]
   Genes: oryzae_NC_016616_1_2835412_2834942

45. RXN-9548.d, EC 3.1.2.14
   H2O0 [oryzae_c] + Stearoyl-[acylarrier protein]0 [oryzae_c] + 0.01 oryzae_rxn34724_oryzae_c0_oryzae_c upper bound [fraction_reaction] => H+0 [oryzae_c] + ACP0 [oryzae_c] + ocdca0 [oryzae_c]

46. Hexanoyl-[acyl-carrier protein]:oxoacyl- and enoyl-reducing and thioester-hydrolysing), EC 2.3.1.85, 2.3.1.86
   H+0 [oryzae_c] + NADPH0 [oryzae_c] + (2E)-Hexenoyl-[acp]0 [oryzae_c] + 0.01 oryzae_rxn05357_oryzae_c0_oryzae_c lower bound [fraction_reaction] => NADP0 [oryzae_c] + Hexanoyl-ACP0 [oryzae_c]
   Genes: oryzae_NC_016616_1_1687961_1689478 or oryzae_NC_016616_1_2188795_2187230 or oryzae_NC_016616_1_2339982_2339209 or oryzae_NC_016616_1_2983166_2981532 or oryzae_NC_016616_1_323658_322048 or oryzae_NC_016616_1_3448356_3446692 or oryzae_NC_016616_1_638917_637235

47. 3-oxoacyl-[acyl-carrier-protein] reductase (n-C18:0), EC 1.1.1.100
   H+0 [oryzae_c] + NADPH0 [oryzae_c] + 3-Oxooctadecanoyl-[acylarrier protein]0 [oryzae_c] + 0.01 oryzae_rxn07992_oryzae_c0_oryzae_c upper bound [fraction_reaction] <=> NADP0 [oryzae_c] + R-3-Hydroxyoctadecanoyl-acylarrierprotein-0 [oryzae_c] + 0.01 oryzae_rxn07992_oryzae_c0_oryzae_c lower bound [fraction_reaction]
   Genes: oryzae_NC_016616_1_2607386_2608138 or oryzae_NC_016616_1_2690080_2690805

48. 3-oxoacyl-[acyl-carrier-protein] reductase (n-C18:1), EC 1.1.1.100
   H+0 [oryzae_c] + NADPH0 [oryzae_c] + 3-oxois-vacc-11-enoyl-[acylarrier protein]0 [oryzae_c] + 0.01 oryzae_rxn07993_oryzae_c0_oryzae_c upper bound [fraction_reaction] <=> NADP0 [oryzae_c] + (R)-3-hydroxyis-vacc-11-enoyl-[acylarrier protein]0 [oryzae_c] + 0.01 oryzae_rxn07993_oryzae_c0_oryzae_c lower bound [fraction_reaction]
   Genes: oryzae_NC_016616_1_2607386_2608138 or oryzae_NC_016616_1_2690080_2690805

49. 3-hydroxyacyl-[acyl-carrier-protein] dehydratase (n-C18:1), EC 4.2.1.59, 4.2.1.58, 4.2.1.60, 4.2.1.61
   (R)-3-hydroxyis-vacc-11-enoyl-[acylarrier protein]0 [oryzae_c] + 0.01 oryzae_rxn07980_oryzae_c0_oryzae_c upper bound [fraction_reaction] => H2O0 [oryzae_c] + trans-3is-11-vacceoyl-[acylarrier protein]0 [oryzae_c]
   Genes: oryzae_NC_016616_1_2835412_2834942

50. enoyl-[acyl-carrier-protein] reductase (NADH) (n-C18:1), EC 1.3.1.9
   H+0 [oryzae_c] + NADH0 [oryzae_c] + trans-3is-11-vacceoyl-[acylarrier protein]0 [oryzae_c] + 0.01 oryzae_rxn08398_oryzae_c0_oryzae_c upper bound [fraction_reaction] <=> NAD0 [oryzae_c] + Octadecenoyl-ACP0 [oryzae_c] + 0.01 oryzae_rxn08398_oryzae_c0_oryzae_c lower bound [fraction_reaction]
   Genes: oryzae_NC_016616_1_2339982_2339209 or oryzae_NC_016616_1_3243059_3243808

51. enoyl-[acyl-carrier-protein] reductase (NADPH) (n-C18:1), EC 1.3.1.10, 1.3.1.104, 1.3.1.39
   H+0 [oryzae_c] + NADPH0 [oryzae_c] + trans-3is-11-vacceoyl-[acylarrier protein]0 [oryzae_c] + 0.01 oryzae_rxn08399_oryzae_c0_oryzae_c upper bound [fraction_reaction] <=> NADP0 [oryzae_c] + Octadecenoyl-ACP0 [oryzae_c] + 0.01 oryzae_rxn08399_oryzae_c0_oryzae_c lower bound [fraction_reaction]
   Genes: oryzae_NC_016616_1_2339982_2339209

52. enoyl-[acyl-carrier-protein] reductase (NADPH) (n-C12:1), EC 1.3.1.10, 1.3.1.104, 1.3.1.39
   H+0 [oryzae_c] + NADPH0 [oryzae_c] + trans-3is-5-dodecenoyl-[acylarrier protein]0 [oryzae_c] + 0.01 oryzae_rxn08387_oryzae_c0_oryzae_c upper bound [fraction_reaction] <=> NADP0 [oryzae_c] + cis-dodec-5-enoyl-[acylarrier protein]0 [oryzae_c] + 0.01 oryzae_rxn08387_oryzae_c0_oryzae_c lower bound [fraction_reaction]
   Genes: oryzae_NC_016616_1_2339982_2339209

53. enoyl-[acyl-carrier-protein] reductase (NADH) (n-C12:1), EC 1.3.1.9
   H+0 [oryzae_c] + NADH0 [oryzae_c] + trans-3is-5-dodecenoyl-[acylarrier protein]0 [oryzae_c] + 0.01 oryzae_rxn08386_oryzae_c0_oryzae_c upper bound [fraction_reaction] <=> NAD0 [oryzae_c] + cis-dodec-5-enoyl-[acylarrier protein]0 [oryzae_c] + 0.01 oryzae_rxn08386_oryzae_c0_oryzae_c lower bound [fraction_reaction]
   Genes: oryzae_NC_016616_1_2339982_2339209 or oryzae_NC_016616_1_3243059_3243808

54. 3-methyl-2-oxobutanoate:NAD+ oxidoreductase (CoA-mehtylpropanoylating), EC 1.2.1.25
   NAD0 [oryzae_c] + CoA0 [oryzae_c] + 3-Methyl-2-oxobutanoate0 [oryzae_c] + 0.01 oryzae_OIVD2_oryzae_c upper bound [fraction_reaction] => CO20 [oryzae_c] + NADH0 [oryzae_c] + Isobutyryl-CoA0 [oryzae_c]
   Genes: oryzae_NC_016616_1_1650219_1648819 or oryzae_NC_016616_1_2359377_2360798

55. R07765, EC 1.3.1.9
   H+0 [oryzae_c] + NADH0 [oryzae_c] + (2E)-Octadecenoyl-[acp]0 [oryzae_c] + 0.01 oryzae_rxn07579_oryzae_c0_oryzae_c upper bound [fraction_reaction] => NAD0 [oryzae_c] + Stearoyl-[acylarrier protein]0 [oryzae_c]
   Genes: oryzae_NC_016616_1_2339982_2339209 or oryzae_NC_016616_1_3243059_3243808

56. (S)-3-methyl-2-oxopentanoate:NAD+ 2-oxidoreductase (CoA-methylbutanoylating), EC 1.2.1.25
   NAD0 [oryzae_c] + CoA0 [oryzae_c] + 3MOP0 [oryzae_c] + 0.01 oryzae_OIVD3_oryzae_c upper bound [fraction_reaction] => CO20 [oryzae_c] + NADH0 [oryzae_c] + 2-Methylbutyryl-CoA0 [oryzae_c]
   Genes: oryzae_NC_016616_1_1650219_1648819 or oryzae_NC_016616_1_2359377_2360798

57. enoyl-[acyl-carrier-protein] reductase (NADH) (n-C14:1), EC 1.3.1.9
   H+0 [oryzae_c] + NADH0 [oryzae_c] + trans-3is-7-myristoleoyl-[acylarrier protein]0 [oryzae_c] + 0.01 oryzae_rxn08390_oryzae_c0_oryzae_c upper bound [fraction_reaction] <=> NAD0 [oryzae_c] + Tetradecenoyl-ACP0 [oryzae_c] + 0.01 oryzae_rxn08390_oryzae_c0_oryzae_c lower bound [fraction_reaction]
   Genes: oryzae_NC_016616_1_2339982_2339209 or oryzae_NC_016616_1_3243059_3243808

58. enoyl-[acyl-carrier-protein] reductase (NADPH) (n-C14:1), EC 1.3.1.10, 1.3.1.104, 1.3.1.39
   H+0 [oryzae_c] + NADPH0 [oryzae_c] + trans-3is-7-myristoleoyl-[acylarrier protein]0 [oryzae_c] + 0.01 oryzae_rxn08391_oryzae_c0_oryzae_c upper bound [fraction_reaction] <=> NADP0 [oryzae_c] + Tetradecenoyl-ACP0 [oryzae_c] + 0.01 oryzae_rxn08391_oryzae_c0_oryzae_c lower bound [fraction_reaction]
   Genes: oryzae_NC_016616_1_2339982_2339209

59. trans hexadecenoyl-[acp] reductase (NADPH, B-specific), EC 1.3.1.10, 1.3.1.104, 1.3.1.39
   H+0 [oryzae_c] + NADPH0 [oryzae_c] + (2E)-Hexadecenoyl-[acp]0 [oryzae_c] + 0.01 oryzae_rxn08393_oryzae_c0_oryzae_c upper bound [fraction_reaction] <=> NADP0 [oryzae_c] + Palmitoyl-ACP0 [oryzae_c] + 0.01 oryzae_rxn08393_oryzae_c0_oryzae_c lower bound [fraction_reaction]
   Genes: oryzae_NC_016616_1_2339982_2339209

60. enoyl-[acyl-carrier-protein] reductase (NADPH) (n-C16:1), EC 1.3.1.10, 1.3.1.104, 1.3.1.39
   H+0 [oryzae_c] + NADPH0 [oryzae_c] + trans-3is-9-palmitoleoyl-[acylarrier protein]0 [oryzae_c] + 0.01 oryzae_rxn08395_oryzae_c0_oryzae_c upper bound [fraction_reaction] <=> NADP0 [oryzae_c] + Hexadecenoyl-ACP0 [oryzae_c] + 0.01 oryzae_rxn08395_oryzae_c0_oryzae_c lower bound [fraction_reaction]
   Genes: oryzae_NC_016616_1_2339982_2339209

61. enoyl-[acyl-carrier-protein] reductase (NADH) (n-C16:1), EC 1.3.1.9
   H+0 [oryzae_c] + NADH0 [oryzae_c] + trans-3is-9-palmitoleoyl-[acylarrier protein]0 [oryzae_c] + 0.01 oryzae_rxn08394_oryzae_c0_oryzae_c upper bound [fraction_reaction] <=> NAD0 [oryzae_c] + Hexadecenoyl-ACP0 [oryzae_c] + 0.01 oryzae_rxn08394_oryzae_c0_oryzae_c lower bound [fraction_reaction]
   Genes: oryzae_NC_016616_1_2339982_2339209 or oryzae_NC_016616_1_3243059_3243808

62. trans hexadecenoyl-[acp] reductase, EC 1.3.1.9
   H+0 [oryzae_c] + NADH0 [oryzae_c] + (2E)-Hexadecenoyl-[acp]0 [oryzae_c] + 0.01 oryzae_rxn08392_oryzae_c0_oryzae_c upper bound [fraction_reaction] => NAD0 [oryzae_c] + Palmitoyl-ACP0 [oryzae_c]
   Genes: oryzae_NC_016616_1_2339982_2339209 or oryzae_NC_016616_1_3243059_3243808

63. L-Valine:2-oxoglutarate aminotransferase, EC 2.6.1.42
   2-Oxoglutarate0 [oryzae_c] + L-Valine0 [oryzae_c] + 0.01 oryzae_BCTA_val_h_oryzae_c upper bound [fraction_reaction] <=> L-Glutamate0 [oryzae_c] + 3-Methyl-2-oxobutanoate0 [oryzae_c] + 0.01 oryzae_BCTA_val_h_oryzae_c lower bound [fraction_reaction]
   Genes: oryzae_NC_016616_1_2149547_2148660 or oryzae_NC_016616_1_3579126_3580019

64. L-Isoleucine:2-oxoglutarate aminotransferase, EC 2.6.1.42
   2-Oxoglutarate0 [oryzae_c] + L-Isoleucine0 [oryzae_c] + 0.01 oryzae_BCTA_oryzae_c upper bound [fraction_reaction] <=> L-Glutamate0 [oryzae_c] + 3MOP0 [oryzae_c] + 0.01 oryzae_BCTA_oryzae_c lower bound [fraction_reaction]
   Genes: oryzae_NC_016616_1_2149547_2148660 or oryzae_NC_016616_1_3579126_3580019

65. (3R)-3-Hydroxybutanoyl-[acyl-carrier-protein] hydro-lyase, EC 4.2.1.59, 4.2.1.58, 4.2.1.60, 4.2.1.61
   (R)-3-Hydroxybutanoyl-[acylarrier protein]0 [oryzae_c] + 0.01 oryzae__3HAD40_1_oryzae_c upper bound [fraction_reaction] => H2O0 [oryzae_c] + But-2-enoyl-[acylarrier protein]0 [oryzae_c]
   Genes: oryzae_NC_016616_1_2835412_2834942

66. (3R)-3-Hydroxybutanoyl-[acyl-carrier-protein] hydro-lyase, EC 2.3.1.86
   (R)-3-Hydroxyoctanoyl-[acylarrier protein]0 [oryzae_c] + 0.01 oryzae__3HAD80_oryzae_c upper bound [fraction_reaction] => H2O0 [oryzae_c] + (2E)-Octenoyl-[acp]0 [oryzae_c]
   Genes: oryzae_NC_016616_1_1687961_1689478 or oryzae_NC_016616_1_2188795_2187230 or oryzae_NC_016616_1_2835412_2834942 or oryzae_NC_016616_1_2983166_2981532 or oryzae_NC_016616_1_323658_322048 or oryzae_NC_016616_1_3448356_3446692 or oryzae_NC_016616_1_638917_637235

Genes: oryzae_NC_016616_1_2149547_2148660, oryzae_NC_016616_1_3579126_3580019, oryzae_NC_016616_1_1650219_1648819, oryzae_NC_016616_1_2359377_2360798, oryzae_NC_016616_1_1687961_1689478, oryzae_NC_016616_1_2188795_2187230, oryzae_NC_016616_1_2339982_2339209, oryzae_NC_016616_1_2983166_2981532, oryzae_NC_016616_1_323658_322048, oryzae_NC_016616_1_3243059_3243808, oryzae_NC_016616_1_3448356_3446692, oryzae_NC_016616_1_638917_637235, oryzae_NC_016616_1_2835412_2834942, oryzae_NC_016616_1_2607386_2608138, oryzae_NC_016616_1_2690080_2690805, oryzae_NC_016616_1_2605462_2606418, oryzae_NC_016616_1_2608588_2609817, oryzae_NC_016616_1_1100635_1098485, oryzae_NC_016616_1_1111726_1113591, oryzae_NC_016616_1_1708064_1710481, oryzae_NC_016616_1_1731256_1733577

Subsystem: even iso-branched-chain fatty acid biosynthesis